One subsystem of SRR9206206.asm1 (Gibbons-Lab/2021_microbiome_course_data), a genome-scale metabolic model of an organism or community that the file does not name: 3 reactions and 4 genes.
The model file names no subsystems; reactions are grouped by the subsystem or pathway that their identifiers have in BiGG, VMH, KEGG or MetaCyc, so a group may be only a fragment of its pathway.

1. Dihydrofolate reductase (NAD+), EC 1.5.1.3
   7,8-Dihydrofolate + H+ + NADH -> NAD+ + 5,6,7,8-Tetrahydrofolate  (cytosol)
   Genes: k141_615_97

2. Glycine cleavage complex, EC 2.1.2.10
   S Aminomethyldihydrolipoylprotein CH6NS2X + 5,6,7,8-Tetrahydrofolate -> Dihydrolipolprotein H2S2X + 5,10-Methylenetetrahydrofolate + Ammonium  (cytosol)
   Genes: k141_907_6 or (k141_1700_41 and k141_907_6)

3. FGFT_1
   N1-(5-Phospho-D-ribosyl)glycinamide + H2O + 5,10-Methenyltetrahydrofolate -> N2-Formyl-N1-(5-phospho-D-ribosyl)glycinamide + 2 H+ + 5,6,7,8-Tetrahydrofolate  (cytosol)
   Genes: k141_918_58

Genes: k141_615_97, k141_918_58, k141_907_6, k141_1700_41

Subsystem: One carbon pool by folate